De Novo Triacylglycerol Biosynthesis TG(a-21:0/12:0/i-19:0) (SMP0037918, PW038822)

Organism: Homo sapiens
Category: Metabolic

Reactions:
1. NADH + Dihydroxyacetone phosphate + Hydrogen Ion => NAD + Glycerol 3-phosphate; catalyst: Glycerol-3-phosphate dehydrogenase [NAD(+)], cytoplasmic (GPD1)
2. Anteisoheneicosanoyl-CoA + Glycerol 3-phosphate => Coenzyme A + LPA(a-21:0/0:0); catalyst: Glycerol-3-phosphate acyltransferase 1, mitochondrial (GPAM)
3. Lauroyl-CoA + LPA(a-21:0/0:0) => Coenzyme A + PA(a-21:0/12:0); catalyst: 1-acyl-sn-glycerol-3-phosphate acyltransferase alpha (AGPAT1)
4. PA(a-21:0/12:0) + Water => DG(a-21:0/12:0/0:0) + Phosphate; catalyst: Phosphatidate phosphatase LPIN1 (LPIN1)
5. DG(a-21:0/12:0/0:0) + Isononadecanoyl-CoA => Coenzyme A + TG(a-21:0/12:0/i-19:0); catalyst: Diacylglycerol O-acyltransferase 1 (DGAT1)

Linked pathways:
Glycolysis via Dihydroxyacetone phosphate

Proteins:
Glycerol-3-phosphate acyltransferase 1, mitochondrial (GPAM, Q9HCL2); Glycerol-3-phosphate dehydrogenase [NAD(+)], cytoplasmic (GPD1, P21695); 1-acyl-sn-glycerol-3-phosphate acyltransferase alpha (AGPAT1, Q99943); Diacylglycerol O-acyltransferase 1 (DGAT1, O75907); Phosphatidate phosphatase LPIN1 (LPIN1, Q14693)

Metabolites:
Anteisoheneicosanoyl-CoA; Coenzyme A; DG(a-21:0/12:0/0:0); Dihydroxyacetone phosphate; Glycerol 3-phosphate; Hydrogen Ion; Isononadecanoyl-CoA; LPA(a-21:0/0:0); Lauroyl-CoA; NAD; NADH; PA(a-21:0/12:0); Phosphate; TG(a-21:0/12:0/i-19:0); Water

Summary:
A triglyceride (TG, triacylglycerol, TAG, or triacylglyceride) is an ester derived from glycerol and three fatty acids. Triglycerides are the main constituents of body fat in humans and other animals, as well as vegetable fat. They are also present in the blood to enable the bidirectional transference of adipose fat and blood glucose from the liver, and are a major component of human skin oils. (Wikipedia) De novo biosynthesis of triglycerides is also known as the phosphatidic acid pathway, and it is mainly associated with the liver and adipose tissue. All membrane-localized enzymes are coloured dark green in the image. First, dihydroxyacetone phosphate (or glycerone phosphate) from glycolysis is used by the cytosolic enzyme glycerol-3-phosphate dehydrogenase [NAD(+)] to synthesize sn-glycerol 3-phosphate. Second, the mitochondrial outer membrane enzyme glycerol-3-phosphate acyltransferase esterifies an acyl-group to the sn-1 position of sn-glycerol 3-phosphate to form 1-acyl-sn-glycerol 3-phosphate (lysophosphatidic acid or LPA). The next three steps are localized to the endoplasmic reticulum membrane. The enzyme 1-acyl-sn-glycerol-3-phosphate acyltransferase converts LPA into phosphatidic acid (1,2-diacyl-sn-glycerol 3-phosphate) by esterifying an acyl-group to the sn-2 position of the glycerol backbone. Next, magnesium-dependent phosphatidate phosphatase catalyzes the conversion of phosphatidic acid into diacylglycerol. Last, the enzyme diacylglycerol O-acyltransferase synthesizes triacylglycerol from diacylglycerol and a fatty acyl-CoA.

References:
PMID 18238778, PMID 21873652, PMID 16214399, PMID 8944226, PMID 24549054, PMID 7772607, PMID 14702039, PMID 17974005